One subsystem of Path2Models BMID000000142790, a genome-scale metabolic model of Enterococcus faecium NRRL B-2354: 53 reactions and 58 genes.
The model assigns no subsystems; reactions are grouped by the KEGG pathway of their KEGG reaction, so a group may be only a fragment of its pathway. Arrows are two-way because the pipeline did not curate directions.

1. ATP:pyruvate 2-O-phosphotransferase, EC 2.7.1.40
   pyruvate + ATP ⇌ H(+) + ADP + phosphoenolpyruvate  (intracellular)
   Genes: M7W_1477 or M7W_803

2. GTP:pyruvate 2-O-phosphotransferase, EC 2.7.1.40
   H(+) + pyruvate + GTP ⇌ H(+) + GDP(2-) + phosphoenolpyruvate  (intracellular)
   Genes: M7W_1477 or M7W_803

3. 2'-Deoxyguanosine 5'-diphosphate:oxidized-thioredoxin 2'-oxidoreductase, EC 1.17.4.1
   thioredoxin + GDP(2-) ⇌ thioredoxin disulfide + H2O + dGDP  (intracellular)
   Genes: M7W_2401 or M7W_2402 or M7W_57

4. ATP:dGMP phosphotransferase, EC 2.7.4.12, 2.7.4.8
   dGDP + ADP ⇌ ATP + dGMP(2-)  (intracellular)
   Genes: M7W_1919 or M7W_2582

5. ATP:dGDP phosphotransferase, EC 2.7.4.6
   H(+) + ATP + dGDP ⇌ dGTP(3-) + ADP  (intracellular)
   Genes: M7W_803 or M7W_1477

6. 2'-Deoxyguanosine 5'-triphosphate:oxydized-thioredoxin 2'-oxidoreductase, EC 1.17.4.2
   thioredoxin + GTP ⇌ thioredoxin disulfide + H2O + dGTP(3-)  (intracellular)
   Genes: M7W_2151

7. Deoxyguanosine 5'-triphosphate:DNA deoxynucleotidyltransferase (DNA-directed), EC 2.7.7.7
   diphosphate(3-) + DNA ⇌ dGTP(3-) + DNA  (intracellular)
   Genes: M7W_1195 or M7W_130 or M7W_1304 or M7W_1475 or M7W_1746 or M7W_2157 or M7W_2162 or M7W_224 or M7W_843

8. dGTP:pyruvate 2-O-phosphotransferase, EC 2.7.1.40
   pyruvate + dGTP(3-) ⇌ H(+) + dGDP + phosphoenolpyruvate  (intracellular)
   Genes: M7W_1477 or M7W_803

9. dATP:pyruvate 2-O-phosphotransferase, EC 2.7.1.40
   pyruvate + dATP ⇌ H(+) + dADP + phosphoenolpyruvate  (intracellular)
   Genes: M7W_1477 or M7W_803

10. ATP:dADP phosphotransferase, EC 2.7.4.6
   ATP + dADP ⇌ dATP + ADP  (intracellular)
   Genes: M7W_803 or M7W_1477

11. 2'-Deoxyadenosine 5'-triphosphate:oxydized-thioredoxin 2'-oxidoreductase, EC 1.17.4.2
   thioredoxin + ATP ⇌ thioredoxin disulfide + H2O + dATP  (intracellular)
   Genes: M7W_2151

12. Deoxyadenosine 5'-triphosphate:DNA deoxynucleotidyltransferase (DNA-directed), EC 2.7.7.7
   diphosphate(3-) + DNA ⇌ dATP + DNA  (intracellular)
   Genes: M7W_1195 or M7W_130 or M7W_1304 or M7W_1475 or M7W_1746 or M7W_2157 or M7W_2162 or M7W_224 or M7W_843

13. 2'-Deoxyadenosine 5'-diphosphate:oxidized-thioredoxin 2'-oxidoreductase, EC 1.17.4.1
   thioredoxin + ADP ⇌ thioredoxin disulfide + H2O + dADP  (intracellular)
   Genes: M7W_2401 or M7W_2402 or M7W_57

14. ATP:dAMP phosphotransferase, EC 2.7.4.11, 2.7.4.3
   dADP + ADP ⇌ ATP + dAMP  (intracellular)
   Genes: M7W_300

15. IMP:L-aspartate ligase (GDP-forming), EC 6.3.4.4
   H(+) + IMP(2-) + L-aspartate(1-) + GTP ⇌ 2 H(+) + GDP(2-) + N(6)-(1,2-dicarboxylatoethyl)-AMP(4-) + phosphate  (intracellular)
   Genes: M7W_235

16. N6-(1,2-dicarboxyethyl)AMP AMP-lyase (fumarate-forming), EC 4.3.2.2
   AMP + fumarate(2-) ⇌ N(6)-(1,2-dicarboxylatoethyl)-AMP(4-)  (intracellular)
   Genes: M7W_1703

17. ATP:GMP phosphotransferase, EC 2.7.4.8
   H(+) + GMP(3-) + ATP ⇌ GDP(2-) + ADP  (intracellular)
   Genes: M7W_1919 or M7W_2582

18. polyribonucleotide:phosphate guanylyltransferase, EC 2.7.7.8
   A 3'-phosphopolynucleotide + phosphate ⇌ GDP(2-) + A 3'-phosphopolynucleotide  (intracellular)
   Genes: M7W_385

19. polyribonucleotide:phosphate adenylyltransferase, EC 2.7.7.8
   A 3'-phosphopolynucleotide + phosphate ⇌ A 3'-phosphopolynucleotide + ADP  (intracellular)
   Genes: M7W_385

20. ATP:polynucleotide adenylyltransferase, EC 2.7.7.19, 2.7.7.48, 2.7.7.6
   ATP + A 3'-phosphopolynucleotide ⇌ diphosphate(3-) + A 3'-phosphopolynucleotide  (intracellular)
   Genes: M7W_2581 or M7W_2680 or M7W_2681 or M7W_304 or M7W_928

21. GTP:RNA guanylyltransferase (DNA-directed), EC 2.7.7.48, 2.7.7.6
   A 3'-phosphopolynucleotide + GTP ⇌ diphosphate(3-) + A 3'-phosphopolynucleotide  (intracellular)
   Genes: M7W_2581 or M7W_2680 or M7W_2681 or M7W_304 or M7W_928

22. 5-phosphoribosylamine:diphosphate phospho-alpha-D-ribosyltransferase (glutamate-amidating), EC 2.4.2.14
   H2O + L-glutamine zwitterion + 5-phosphoribosyl diphosphate ⇌ diphosphate(3-) + 5-phosphonato-D-ribosylaminium(1-) + L-glutamate  (intracellular)
   Genes: M7W_1708

23. Xanthosine-5'-phosphate:L-glutamine amido-ligase (AMP-forming), EC 6.3.4.1, 6.3.5.2
   H2O + 5'-xanthylate(2-) + ATP + L-glutamine zwitterion ⇌ 2 H(+) + diphosphate(3-) + GMP(3-) + AMP + L-glutamate  (intracellular)
   Genes: M7W_256

24. 5'-Phosphoribosylformylglycinamide:L-glutamine amido-ligase (ADP-forming), EC 6.3.5.3
   H2O + ATP + L-glutamine zwitterion + N(2)-formyl-N(1)-(5-phospho-D-ribosyl)glycinamide(2-) ⇌ H(+) + 2-(Formamido)-N1-(5-prime-phosphoribosyl)acetamidine + ADP + L-glutamate + phosphate  (intracellular)
   Genes: M7W_1706 or M7W_1707

25. 2-(Formamido)-N1-(5-phosphoribosyl)acetamidine cyclo-ligase (ADP-forming), EC 6.3.3.1
   H(+) + ATP + 2-(Formamido)-N1-(5-prime-phosphoribosyl)acetamidine ⇌ H(+) + 5-amino-1-(5-phosphonato-D-ribosyl)imidazol-3-ium + ADP + phosphate  (intracellular)
   Genes: M7W_1709

26. 5-amino-1-(5-phospho-D-ribosyl)imidazole:carbon-dioxide ligase (ADP-forming), EC 6.3.4.18
   2 H(+) + 5-carboxylatoamino-1-(5-O-phosphonato-D-ribosyl)imidazole(3-) + ADP + phosphate ⇌ ATP + 5-amino-1-(5-phosphonato-D-ribosyl)imidazol-3-ium + bicarbonate  (intracellular)
   Genes: M7W_1702

27. inosine-5'-phosphate:NADP+ oxidoreductase (aminating), EC 1.6.6.8, 1.7.1.7
   2 H(+) + GMP(3-) + NADPH ⇌ IMP(2-) + NH4(+) + NADP(+)  (intracellular)
   Genes: M7W_1721

28. IMP:NAD+ oxidoreductase, EC 1.1.1.205
   H(+) + NADH(2-) + 5'-xanthylate(2-) ⇌ IMP(2-) + H2O + NAD(+)  (intracellular)
   Genes: M7W_2703

29. IMP:diphosphate phospho-D-ribosyltransferase, EC 2.4.2.8
   hypoxanthine + 5-phosphoribosyl diphosphate ⇌ diphosphate(3-) + IMP(2-)  (intracellular)
   Genes: M7W_2557

30. IMP 1,2-hydrolase (decyclizing), EC 2.1.2.3, 3.5.4.10
   IMP(2-) + H2O ⇌ 5-formamido-1-(5-phospho-D-ribosyl)imidazole-4-carboxamide(2-)  (intracellular)
   Genes: M7W_1711

31. 10-Formyltetrahydrofolate:5'-phosphoribosyl-5-amino-4-imidazolecarboxamide formyltransferase, EC 2.1.2.3
   10-formyltetrahydrofolate(2-) + 5-amino-1-(5-phospho-D-ribosyl)imidazole-4-carboxamide(2-) ⇌ 5-formamido-1-(5-phospho-D-ribosyl)imidazole-4-carboxamide(2-) + (6S)-5,6,7,8-tetrahydrofolate  (intracellular)
   Genes: M7W_1711 or M7W_1710 or M7W_1851

32. 5-formaminoimidazole-4-carboxamide-1-beta-D-ribofuranosyl 5'-monophosphate synthetase, EC 6.3.4.-
   ATP + 5-amino-1-(5-phospho-D-ribosyl)imidazole-4-carboxamide(2-) + formate ⇌ 5-formamido-1-(5-phospho-D-ribosyl)imidazole-4-carboxamide(2-) + ADP + phosphate  (intracellular)
   Genes: M7W_1711

33. 10-Formyltetrahydrofolate:5'-phosphoribosylglycinamide formyltransferase, EC 2.1.2.2
   H(+) + N(2)-formyl-N(1)-(5-phospho-D-ribosyl)glycinamide(2-) + (6S)-5,6,7,8-tetrahydrofolate ⇌ 10-formyltetrahydrofolate(2-) + N(1)-(5-phospho-D-ribosyl)glycinamide(1-)  (intracellular)
   Genes: M7W_1710 or M7W_1711 or M7W_1851

34. 5-Phospho-D-ribosylamine:glycine ligase (ADP-forming), EC 6.3.4.13
   H(+) + N(1)-(5-phospho-D-ribosyl)glycinamide(1-) + ADP + phosphate ⇌ glycine + ATP + 5-phosphonato-D-ribosylaminium(1-)  (intracellular)
   Genes: M7W_1712

35. 5'-Inosinate phosphoribohydrolase, EC 3.2.2.12
   hypoxanthine + D-ribose 5-phosphate ⇌ IMP(2-) + H2O  (intracellular)
   Genes: M7W_2557

36. Xanthosine-5'-phosphate:ammonia ligase (AMP-forming), EC 6.3.4.1, 6.3.5.2
   2 H(+) + diphosphate(3-) + GMP(3-) + AMP ⇌ NH4(+) + 5'-xanthylate(2-) + ATP  (intracellular)
   Genes: M7W_256

37. Adenine aminohydrolase, EC 3.5.4.2
   H(+) + adenine + H2O ⇌ NH4(+) + hypoxanthine  (intracellular)
   Genes: M7W_2479

38. ATP:carbamate phosphotransferase, EC 2.7.2.2
   2 H(+) + carbamoyl phosphate(2-) + ADP ⇌ CO(2) + NH4(+) + ATP  (intracellular)
   Genes: M7W_1182

39. XMP:pyrophosphate phosphoribosyltransferase, EC 2.4.2.22, 2.4.2.8
   9H-xanthine + 5-phosphoribosyl diphosphate ⇌ diphosphate(3-) + 5'-xanthylate(2-)  (intracellular)
   Genes: M7W_2557 or M7W_1699

40. GMP:diphosphate 5-phospho-alpha-D-ribosyltransferase, EC 2.4.2.22, 2.4.2.7, 2.4.2.8
   guanine + 5-phosphoribosyl diphosphate ⇌ diphosphate(3-) + GMP(3-)  (intracellular)
   Genes: M7W_2557 or M7W_1699

41. ATP:GDP phosphotransferase, EC 2.7.4.6, 2.7.4.8
   H(+) + GTP + ADP ⇌ ATP + GDP(2-)  (intracellular)
   Genes: M7W_803 or M7W_1477

42. ATP:D-ribose-5-phosphate diphosphotransferase, EC 2.7.6.1
   H(+) + AMP + 5-phosphoribosyl diphosphate ⇌ ATP + D-ribose 5-phosphate  (intracellular)
   Genes: M7W_2591 or M7W_713

43. D-Ribose 1,5-phosphomutase, EC 5.4.2.2, 5.4.2.7
   alpha-D-ribose 1-phosphate(2-) ⇌ D-ribose 5-phosphate  (intracellular)
   Genes: M7W_268 or M7W_1009

44. ADP-ribose ribophosphohydrolase, EC 3.6.1.-, 3.6.1.13, 3.6.1.21, 3.6.1.53
   H2O + ADP-D-ribose ⇌ 2 H(+) + AMP + D-ribose 5-phosphate  (intracellular)
   Genes: M7W_706

45. 1-(5'-Phosphoribosyl)-5-amino-4-(N-succinocarboxamide)-imidazole AMP-lyase, EC 4.3.2.2
   (2S)-2-[5-amino-1-(5-O-phosphonato-beta-D-ribosyl)imidazole-4-carboxamido]succinate ⇌ 5-amino-1-(5-phospho-D-ribosyl)imidazole-4-carboxamide(2-) + fumarate(2-)  (intracellular)
   Genes: M7W_1703

46. 1-(5-Phosphoribosyl)-5-amino-4-carboxyimidazole:L-aspartate ligase (ADP-forming), EC 6.3.2.6
   H(+) + (2S)-2-[5-amino-1-(5-O-phosphonato-beta-D-ribosyl)imidazole-4-carboxamido]succinate + ADP + phosphate ⇌ ATP + L-aspartate(1-) + 5-amino-1-(5-phosphonato-D-ribosyl)imidazole-4-carboxylate  (intracellular)
   Genes: M7W_1705

47. 5-carboxyamino-1-(5-phospho-D-ribosyl)imidazole carboxymutase, EC 5.4.99.18
   5-amino-1-(5-phosphonato-D-ribosyl)imidazole-4-carboxylate ⇌ 5-carboxylatoamino-1-(5-O-phosphonato-D-ribosyl)imidazole(3-)  (intracellular)
   Genes: M7W_1701

48. ATP:ADP phosphatransferase, EC 2.4.2.12, 2.7.4.6, 3.6.4.10
   ATP + ADP ⇌ ATP + ADP  (intracellular)
   Genes: M7W_803 or M7W_1477

49. ATP:AMP phosphotransferase, EC 2.7.4.3
   AMP + ATP ⇌ 2 ADP  (intracellular)
   Genes: M7W_300

50. ATP:IDP phosphotransferase, EC 2.7.4.6
   H(+) + ATP + IDP ⇌ ITP(3-) + ADP  (intracellular)
   Genes: M7W_803

51. ATP:GTP 3'-diphosphotransferase, EC 2.7.6.5
   H(+) + AMP + guanosine 3'-diphosphate 5'-triphosphate ⇌ ATP + GTP  (intracellular)
   Genes: M7W_2437

52. ATP:dIDP phosphotransferase, EC 2.7.4.6
   dIDP + ATP ⇌ dITP + ADP  (intracellular)
   Genes: M7W_803

53. ATP phosphohydrolase, EC 3.6.3.6
   H2O + ATP ⇌ H(+) + ADP + phosphate  (intracellular)
   Genes: M7W_909 or M7W_910 or M7W_911 or M7W_912 or M7W_913 or M7W_914 or M7W_915 or M7W_916

Genes: M7W_1477, M7W_803, M7W_2591, M7W_713, M7W_268, M7W_1009, M7W_2401, M7W_2402, M7W_57, M7W_1708, M7W_1712, M7W_1710, M7W_1711, M7W_1851, M7W_1709, M7W_1703, M7W_1705, M7W_385, M7W_2581, M7W_2680, M7W_2681, M7W_304, M7W_928, M7W_2151, M7W_1195, M7W_130, M7W_1304, M7W_1475, M7W_1746, M7W_2157, M7W_2162, M7W_224, M7W_843, M7W_300, M7W_235, M7W_2479, M7W_1721, M7W_2703, M7W_256, M7W_2557, M7W_1699, M7W_1919, M7W_2582, M7W_2437, M7W_1706, M7W_1707, M7W_706, M7W_1182, M7W_1702, M7W_1701, M7W_909, M7W_910, M7W_911, M7W_912, M7W_913, M7W_914, M7W_915, M7W_916

Subsystem: Purine metabolism